Cardiolipin Biosynthesis CL(15:0/18:2(9Z,12Z)/20:0/20:4(8Z,11Z,14Z,17Z)) (SMP0098122, PW099145)

Organism: Drosophila melanogaster
Category: Metabolite Pathway / Metabolic

Description:
Cardiolipin (CL) is an important component of the inner mitochondrial membrane where it constitutes about 20% of the total lipid composition. It is essential for the optimal function of numerous enzymes that are involved in mitochondrial energy metabolism (Wikipedia). Cardiolipin biosynthesis occurs mainly in the mitochondria, but there also exists an alternative synthesis route for CDP-diacylglycerol that takes place in the endoplasmic reticulum. This second route may supplement this pathway. All membrane-localized enzymes are coloured dark green in the image. First, dihydroxyacetone phosphate (or glycerone phosphate) from glycolysis is used by the cytosolic enzyme glycerol-3-phosphate dehydrogenase [NAD(+)] to synthesize sn-glycerol 3-phosphate. Second, the mitochondrial outer membrane enzyme glycerol-3-phosphate acyltransferase esterifies an acyl-group to the sn-1 position of sn-glycerol 3-phosphate to form 1-acyl-sn-glycerol 3-phosphate (lysophosphatidic acid or LPA). Third, the enzyme 1-acyl-sn-glycerol-3-phosphate acyltransferase converts LPA into phosphatidic acid (PA or 1,2-diacyl-sn-glycerol 3-phosphate) by esterifying an acyl-group to the sn-2 position of the glycerol backbone. PA is then transferred to the inner mitochondrial membrane to continue cardiolipin synthesis. Fourth, magnesium-dependent phosphatidate cytidylyltransferase catalyzes the conversion of PA into CDP-diacylglycerol. Fifth, CDP-diacylglycerol--glycerol-3-phosphate 3-phosphatidyltransferase synthesizes phosphatidylglycerophosphate (PGP). Sixth, phosphatidylglycerophosphatase and protein-tyrosine phosphatase dephosphorylates PGP to form phosphatidylglycerol (PG). Last, cardiolipin synthase catalyzes the synthesis of cardiolipin by transferring a phosphatidyl group from a second CDP-diacylglycerol to PG. It requires a divalent metal cation cofactor.

Proteins:
Phosphatidate cytidylyltransferase (CdsA-RA, B6IDT4); BcDNA.GH07066 (mino, Q9Y137); 1-acyl-sn-glycerol-3-phosphate acyltransferase (Agpat1, Q9VYJ4); Glycerol-3-phosphate dehydrogenase [NAD(+)], cytoplasmic (Gpdh, Q9VML0); CDP-diacylglycerol--glycerol-3-phosphate 3-phosphatidyltransferase (PL D, Q9VE36); Phosphatidylglycerophosphatase and protein-tyrosine phosphatase 1 (PTPMT1, Q9VCI6); Probable cardiolipin synthase (CMP-forming) (CLS, Q9VBN4)

Metabolites:
CDP-DG(15:0/18:2(9Z,12Z)); CDP-DG(20:0/20:4(8Z,11Z,14Z,17Z)); CL(15:0/18:2(9Z,12Z)/20:0/20:4(8Z,11Z,14Z,17Z)); Coenzyme A; Cytidine monophosphate; Cytidine triphosphate; Dihydroxyacetone phosphate; Glycerol 3-phosphate; Hydrogen Ion; LPA(15:0/0:0); Linoleoyl-CoA; NAD; NADH; PA(15:0/18:2(9Z,12Z)); PG(15:0/18:2(9Z,12Z)); PGP(15:0/18:2(9Z,12Z)); Pentadecanoyl-CoA; Phosphate; Pyrophosphate; Water

Reactions and transport:
1. NADH + Dihydroxyacetone phosphate + Hydrogen Ion => NAD + Glycerol 3-phosphate; enzyme: Glycerol-3-phosphate dehydrogenase [NAD(+)], cytoplasmic (Gpdh)
2. Pentadecanoyl-CoA + Glycerol 3-phosphate => Coenzyme A + LPA(15:0/0:0); enzyme: BcDNA.GH07066 (mino)
3. Linoleoyl-CoA + LPA(15:0/0:0) => Coenzyme A + PA(15:0/18:2(9Z,12Z)); enzyme: 1-acyl-sn-glycerol-3-phosphate acyltransferase (Agpat1)
4. Transport: PA(15:0/18:2(9Z,12Z)) [Mitochondrial Outer Membrane] => PA(15:0/18:2(9Z,12Z)) [Mitochondrial Inner Membrane]
5. PA(15:0/18:2(9Z,12Z)) + Cytidine triphosphate => CDP-DG(15:0/18:2(9Z,12Z)) + Pyrophosphate; enzyme: Phosphatidate cytidylyltransferase (CdsA-RA); EC 2.7.7.41
6. CDP-DG(15:0/18:2(9Z,12Z)) + Glycerol 3-phosphate => Cytidine monophosphate + PGP(15:0/18:2(9Z,12Z)); enzyme: CDP-diacylglycerol--glycerol-3-phosphate 3-phosphatidyltransferase (PL D); EC 2.7.8.5
7. Water + PGP(15:0/18:2(9Z,12Z)) => PG(15:0/18:2(9Z,12Z)) + Phosphate; enzyme: Phosphatidylglycerophosphatase and protein-tyrosine phosphatase 1 (PTPMT1)
8. PG(15:0/18:2(9Z,12Z)) + CDP-DG(20:0/20:4(8Z,11Z,14Z,17Z)) => Cytidine monophosphate + CL(15:0/18:2(9Z,12Z)/20:0/20:4(8Z,11Z,14Z,17Z)); enzyme: Probable cardiolipin synthase (CMP-forming) (CLS)

Linked pathways:
Glycolysis via Dihydroxyacetone phosphate

References:
PMID 21676256, PMID 22409430, PMID 21985965, PMID 10731132, PMID 12537568, PMID 12537572